Exopolysaccharide biosynthesis - Burkholderia cenocepacia J2315
KEGG pathway bcj00543
Organism: Burkholderia cenocepacia J2315 (Prokaryotes > Bacteria > Betaproteobacteria > Burkholderia)
Genes are placed on KEGG's reference pathway by orthology. The organism may not use every step.
Class: Metabolism > Glycan biosynthesis and metabolism

Extracellular polysaccharides or exopolysaccharides (EPS) are diverse macromolecules synthesized by microorganisms and secreted into the surrounding environment. Major parts of biofilms for bacterial communities are formed by exopolysaccharides, such as colonic acid, alginate, Psl polysaccharide, poly-N-acetyl-glucosamine and vibrio polysaccharide. Other examples of EPSs include amylovoran and stewartan in plant-pathogenic bacteria, as well as industrially used xanthan.

## Genes
* BCAM1226: glycosyl transferase [K11936; EC 2.4.1.-]
* BCAL2155: serine acetyltransferase [K00640; EC 2.3.1.30]
* srpH (BCAM0053): serine acetyltransferase [K00640; EC 2.3.1.30]
* BCAM0540: putative serine acetyltransferase [K00640; EC 2.3.1.30]
